Pathway: Metabolic pathways - Sporomusa sphaeroides (part 2 of 6)
KEGG pathway ssph01100
Organism: Sporomusa sphaeroides (Prokaryotes > Bacteria > other Bacillota > Sporomusa)
The steps and any description are KEGG's general ones. This genome's genes are matched to them by orthology.

Ornithine biosynthesis, glutamate => ornithine (module M00028, complete in this genome)
(5) N-Acetylornithine <=> L-Ornithine. N-Acetylornithine + L-Glutamate <=> L-Ornithine + N-Acetyl-L-glutamate (R02282, EC 2.3.1.35). Catalysed by glutamate N-acetyltransferase / amino-acid N-acetyltransferase: argJ.

Guanine ribonucleotide biosynthesis, IMP => GDP,GTP (module M00050, complete in this genome)
(1) IMP <=> Xanthosine 5'-phosphate. IMP + NAD+ + H2O <=> Xanthosine 5'-phosphate + NADH + H+ (R01130, EC 1.1.1.205). Catalysed by IMP dehydrogenase: guaB (SPSPH_021410).
(2) Xanthosine 5'-phosphate <=> GMP. ATP + Xanthosine 5'-phosphate + Ammonia <=> AMP + Diphosphate + GMP (R01230, EC 6.3.5.2). Catalysed by GMP synthase (glutamine-hydrolysing): guaA (SPSPH_012200). Alternatively: ATP + Xanthosine 5'-phosphate + L-Glutamine + H2O <=> AMP + Diphosphate + GMP + L-Glutamate (R01231, EC 6.3.5.2). Catalysed by GMP synthase (glutamine-hydrolysing): guaA.
(3) GMP <=> GDP. ATP + GMP <=> ADP + GDP (R00332, EC 2.7.4.8). Catalysed by guanylate kinase: gmk_1 (SPSPH_021770), gmk_2 (SPSPH_041520).
(4) GDP <=> GTP. ATP + GDP <=> ADP + GTP (R00330, EC 2.7.4.6). Catalysed by nucleoside-diphosphate kinase: ndk (SPSPH_022100).

Pyrimidine ribonucleotide biosynthesis, UMP => UDP/UTP,CDP/CTP (module M00052, complete in this genome)
(1) UMP <=> UDP. ATP + UMP <=> ADP + UDP (R00158, EC 2.7.4.22). Catalysed by uridylate kinase: pyrH (SPSPH_017590).
(2) UDP <=> UTP. ATP + UDP <=> ADP + UTP (R00156, EC 2.7.4.6). Catalysed by nucleoside-diphosphate kinase: ndk.
(3) UTP <=> CTP. ATP + UTP + Ammonia <=> ADP + Orthophosphate + CTP (R00571, EC 6.3.4.2). Catalysed by CTP synthase: pyrG (SPSPH_002620). Alternatively: ATP + UTP + L-Glutamine + H2O <=> ADP + Orthophosphate + CTP + L-Glutamate (R00573, EC 6.3.4.2). Catalysed by CTP synthase: pyrG.
(4) CTP <=> CDP. ATP + CDP <=> ADP + CTP (R00570, EC 2.7.4.6). Catalysed by nucleoside-diphosphate kinase: ndk.

Histidine degradation, histidine => N-formiminoglutamate => glutamate (module M00045, complete in this genome)
(1) L-Histidine <=> Urocanate. L-Histidine <=> Urocanate + Ammonia (R01168, EC 4.3.1.3). Catalysed by histidine ammonia-lyase: hutH_1 (SPSPH_003150), hutH_2 (SPSPH_010400), hutH_3 (SPSPH_010410), hutH_4 (SPSPH_037900).
(2) Urocanate <=> 4-Imidazolone-5-propanoate. 4-Imidazolone-5-propanoate <=> Urocanate + H2O (R02914, EC 4.2.1.49). Catalysed by urocanate hydratase: hutU (SPSPH_003160).
(3) 4-Imidazolone-5-propanoate <=> N-Formimino-L-glutamate. 4-Imidazolone-5-propanoate + H2O <=> N-Formimino-L-glutamate (R02288, EC 3.5.2.7). Catalysed by imidazolonepropionase: hutI_1 (SPSPH_003170).
(4) N-Formimino-L-glutamate <=> N-Formyl-L-glutamate. Reaction R02286. No gene is listed for this step.
(5) N-Formyl-L-glutamate <=> L-Glutamate. Reaction R00525. No gene is listed for this step.
Alternative to steps 4-5: N-Formimino-L-glutamate <=> L-Glutamate. N-Formimino-L-glutamate + H2O <=> L-Glutamate + Formamide (R02285, EC 3.5.3.8). Catalysed by formiminoglutamase: hutG (SPSPH_003220). Alternatively: 5-Formiminotetrahydrofolate + L-Glutamate <=> Tetrahydrofolate + N-Formimino-L-glutamate (R02287, EC 2.1.2.5). Catalysed by glutamate formiminotransferase / 5-formyltetrahydrofolate cyclo-ligase: SPSPH_003210, SPSPH_013210.

Pantothenate biosynthesis, valine/L-aspartate => pantothenate (module M00119, complete in this genome)
(1) L-Valine <=> 3-Methyl-2-oxobutanoic acid. Reaction R01214 (ilvK, ilvE), as in step 5 of module M00019.
(2) 3-Methyl-2-oxobutanoic acid <=> 2-Dehydropantoate. 5,10-Methylenetetrahydrofolate + 3-Methyl-2-oxobutanoic acid + H2O <=> Tetrahydrofolate + 2-Dehydropantoate (R01226, EC 2.1.2.11). Catalysed by 3-methyl-2-oxobutanoate hydroxymethyltransferase: panB_1 (SPSPH_000360), panB_2 (SPSPH_005520), panB_3 (SPSPH_005530), panB_4 (SPSPH_005620), panB_5 (SPSPH_034560), panB_6 (SPSPH_036280), panB_7 (SPSPH_037500).
(3) 2-Dehydropantoate <=> (R)-Pantoate. (R)-Pantoate + NADP+ <=> 2-Dehydropantoate + NADPH + H+ (R02472, EC 1.1.1.169). Catalysed by 2-dehydropantoate 2-reductase: panE (SPSPH_000380).
(4) New starting compound: L-Aspartate <=> beta-Alanine. L-Aspartate <=> beta-Alanine + CO2 (R00489, EC 4.1.1.11). Catalysed by aspartate 1-decarboxylase: panD (SPSPH_025930).
(5) (R)-Pantoate + beta-Alanine <=> Pantothenate. ATP + (R)-Pantoate + beta-Alanine <=> AMP + Diphosphate + Pantothenate (R02473, EC 6.3.2.1). Catalysed by pantoate--beta-alanine ligase: panC (SPSPH_025920).

Pentose phosphate pathway, non-oxidative phase, fructose-6P => ribose-5P (module M00007, complete in this genome)
(1) D-Fructose 6-phosphate + D-Glyceraldehyde 3-phosphate <=> D-Erythrose 4-phosphate + D-Xylulose 5-phosphate (R01067, EC 2.2.1.1). Catalysed by transketolase: aptB (SPSPH_030740), aptA (SPSPH_030750).
(2) D-Erythrose 4-phosphate + D-Fructose 6-phosphate <=> Sedoheptulose 7-phosphate + D-Glyceraldehyde 3-phosphate. Sedoheptulose 7-phosphate + D-Glyceraldehyde 3-phosphate <=> D-Erythrose 4-phosphate + D-Fructose 6-phosphate (R08575, EC 2.2.1.2). Catalysed by transaldolase: tal (SPSPH_002680).
(3) Sedoheptulose 7-phosphate + D-Glyceraldehyde 3-phosphate <=> D-Ribose 5-phosphate + D-Xylulose 5-phosphate (R01641, EC 2.2.1.1). Catalysed by transketolase: aptB, aptA.
(4) D-Xylulose 5-phosphate <=> D-Ribulose 5-phosphate. D-Ribulose 5-phosphate <=> D-Xylulose 5-phosphate (R01529, EC 5.1.3.1). Catalysed by ribulose-phosphate 3-epimerase: rpe (SPSPH_021580).
(5) D-Ribulose 5-phosphate <=> D-Ribose 5-phosphate. D-Ribose 5-phosphate <=> D-Ribulose 5-phosphate (R01056, EC 5.3.1.6). Catalysed by ribose 5-phosphate isomerase B: ywlF (SPSPH_033900).

Coenzyme A biosynthesis, pantothenate => CoA (module M00120, complete in this genome)
(1) Pantothenate <=> D-4'-Phosphopantothenate. ATP + Pantothenate <=> ADP + D-4'-Phosphopantothenate (R03018, EC 2.7.1.33). Catalysed by type III pantothenate kinase: coaX (SPSPH_003870).
(2) D-4'-Phosphopantothenate <=> (R)-4'-Phosphopantothenoyl-L-cysteine. CTP + D-4'-Phosphopantothenate + L-Cysteine <=> CMP + Diphosphate + (R)-4'-Phosphopantothenoyl-L-cysteine (R04231, EC 6.3.2.5). Catalysed by phosphopantothenoylcysteine decarboxylase / phosphopantothenate---cysteine ligase: coaBC_2 (SPSPH_021750).
(3) (R)-4'-Phosphopantothenoyl-L-cysteine <=> Pantetheine 4'-phosphate. (R)-4'-Phosphopantothenoyl-L-cysteine <=> Pantetheine 4'-phosphate + CO2 (R03269, EC 4.1.1.36). Catalysed by phosphopantothenoylcysteine decarboxylase / phosphopantothenate---cysteine ligase: coaBC_2.
(4) Pantetheine 4'-phosphate <=> Dephospho-CoA. ATP + Pantetheine 4'-phosphate <=> Diphosphate + Dephospho-CoA (R03035, EC 2.7.7.3). Catalysed by pantetheine-phosphate adenylyltransferase: coaD (SPSPH_016650).
(5) Dephospho-CoA <=> CoA. ATP + Dephospho-CoA <=> ADP + CoA (R00130, EC 2.7.1.24). Catalysed by dephospho-CoA kinase: coaE (SPSPH_022500).

Adenine ribonucleotide biosynthesis, IMP => ADP,ATP (module M00049, complete in this genome)
(1) IMP <=> N6-(1,2-Dicarboxyethyl)-AMP. GTP + IMP + L-Aspartate <=> GDP + Orthophosphate + N6-(1,2-Dicarboxyethyl)-AMP (R01135, EC 6.3.4.4). Catalysed by adenylosuccinate synthase: purA (SPSPH_046000).
(2) N6-(1,2-Dicarboxyethyl)-AMP <=> AMP. N6-(1,2-Dicarboxyethyl)-AMP <=> Fumarate + AMP (R01083, EC 4.3.2.2). Catalysed by adenylosuccinate lyase: purB (SPSPH_046010).
(3) AMP <=> ADP. ATP + AMP <=> 2 ADP (R00127, EC 2.7.4.3). Catalysed by adenylate kinase: adk (SPSPH_004860).
(4) ADP <=> ATP. ATP + NDP <=> ADP + Nucleoside triphosphate (R00331, EC 2.7.4.6). Catalysed by nucleoside-diphosphate kinase: ndk.

CMP-KDO biosynthesis, ribulose-5P => CMP-KDO (module M00063, complete in this genome)
(1) D-Ribulose 5-phosphate <=> D-Arabinose 5-phosphate. D-Arabinose 5-phosphate <=> D-Ribulose 5-phosphate (R01530, EC 5.3.1.13). Catalysed by arabinose-5-phosphate isomerase: kdsD (SPSPH_033280).
(2) D-Arabinose 5-phosphate <=> 3-Deoxy-D-manno-octulosonate 8-phosphate. 3-Deoxy-D-manno-octulosonate 8-phosphate + Orthophosphate <=> Phosphoenolpyruvate + D-Arabinose 5-phosphate + H2O (R03254, EC 2.5.1.55). Catalysed by 2-dehydro-3-deoxyphosphooctonate aldolase (KDO 8-P synthase): kdsA (SPSPH_033290).
(3) 3-Deoxy-D-manno-octulosonate 8-phosphate <=> 3-Deoxy-D-manno-octulosonate. 3-Deoxy-D-manno-octulosonate 8-phosphate + H2O <=> 3-Deoxy-D-manno-octulosonate + Orthophosphate (R03350, EC 3.1.3.45). Catalysed by 3-deoxy-D-manno-octulosonate 8-phosphate phosphatase (KDO 8-P phosphatase): kdsC (SPSPH_033270).
(4) 3-Deoxy-D-manno-octulosonate <=> CMP-3-deoxy-D-manno-octulosonate. CTP + 3-Deoxy-D-manno-octulosonate <=> Diphosphate + CMP-3-deoxy-D-manno-octulosonate (R03351, EC 2.7.7.38). Catalysed by 3-deoxy-manno-octulosonate cytidylyltransferase (CMP-KDO synthetase): kdsB (SPSPH_033300).

Leucine biosynthesis, 2-oxoisovalerate => 2-oxoisocaproate (module M00432, complete in this genome)
(1) 3-Methyl-2-oxobutanoic acid + Acetyl-CoA <=> alpha-Isopropylmalate. alpha-Isopropylmalate + CoA <=> Acetyl-CoA + 3-Methyl-2-oxobutanoic acid + H2O (R01213, EC 2.3.3.13). Catalysed by 2-isopropylmalate synthase: leuA_1 (SPSPH_038230), leuA_3 (SPSPH_042540).
(2) alpha-Isopropylmalate => (2R,3S)-3-Isopropylmalate. alpha-Isopropylmalate <=> 2-Isopropylmaleate + H2O (R03968, EC 4.2.1.33). Catalysed by 3-isopropylmalate/(R)-2-methylmalate dehydratase large subunit: leuC_1 (SPSPH_035200), dmdA (SPSPH_042530); 3-isopropylmalate/(R)-2-methylmalate dehydratase small subunit: dmdB_1 (SPSPH_035190), dmdB_2 (SPSPH_042520). Then: (2R,3S)-3-Isopropylmalate <=> 2-Isopropylmaleate + H2O (R04001, EC 4.2.1.33). Catalysed by 3-isopropylmalate/(R)-2-methylmalate dehydratase large subunit: leuC_1, dmdA; 3-isopropylmalate/(R)-2-methylmalate dehydratase small subunit: dmdB_1, dmdB_2.
(3) (2R,3S)-3-Isopropylmalate <=> 4-Methyl-2-oxopentanoate. (2R,3S)-3-Isopropylmalate + NAD+ <=> (2S)-2-Isopropyl-3-oxosuccinate + NADH + H+ (R04426, EC 1.1.1.85). Catalysed by 3-isopropylmalate dehydrogenase: leuB (SPSPH_042510). Then: 4-Methyl-2-oxopentanoate + CO2 <=> (2S)-2-Isopropyl-3-oxosuccinate (R01652). Non-enzymatic.

Pyruvate oxidation, pyruvate => acetyl-CoA (module M00307, complete in this genome)
(1) Pyruvate + Thiamin diphosphate => 2-(alpha-Hydroxyethyl)thiamine diphosphate. Pyruvate + Thiamin diphosphate <=> 2-(alpha-Hydroxyethyl)thiamine diphosphate + CO2 (R00014, EC 2.2.1.6). Catalysed by acetolactate synthase I/II/III large subunit: ilvB_1, ilvB_2, ilvB_3; acetolactate synthase I/III small subunit: ilvH_1, ilvH_2.
(2) 2-(alpha-Hydroxyethyl)thiamine diphosphate + Enzyme N6-(lipoyl)lysine => [Dihydrolipoyllysine-residue acetyltransferase] S-acetyldihydrolipoyllysine + Thiamin diphosphate. Reaction R03270. No gene is listed for this step.
(3) [Dihydrolipoyllysine-residue acetyltransferase] S-acetyldihydrolipoyllysine => Acetyl-CoA + Enzyme N6-(dihydrolipoyl)lysine. Acetyl-CoA + Enzyme N6-(dihydrolipoyl)lysine <=> CoA + [Dihydrolipoyllysine-residue acetyltransferase] S-acetyldihydrolipoyllysine (R02569, EC 2.3.1.12). Catalysed by pyruvate dehydrogenase E2 component (dihydrolipoyllysine-residue acetyltransferase): pdhC (SPSPH_028760).
Alternative to steps 1-3: Pyruvate <=> Acetyl-CoA. Pyruvate + CoA + NAD+ <=> Acetyl-CoA + CO2 + NADH + H+ (R00209, EC 1.2.1.104). Catalysed by dihydrolipoyl dehydrogenase: pdhD (SPSPH_023930); pyruvate dehydrogenase E2 component (dihydrolipoyllysine-residue acetyltransferase): pdhC. Alternatively: 2 Reduced ferredoxin + Acetyl-CoA + CO2 + 2 H+ <=> 2 Oxidized ferredoxin + Pyruvate + CoA (R01196, EC 1.2.7.1, 1.2.7.11). Catalysed by pyruvate ferredoxin oxidoreductase delta subunit: SPSPH_012450; 2-oxoglutarate/2-oxoacid ferredoxin oxidoreductase subunit alpha: korA_1 (SPSPH_002280), korA_2 (SPSPH_013240), padG (SPSPH_013720), korA_3 (SPSPH_016040), korA_4 (SPSPH_021210), korA_5 (SPSPH_029550), korA_6 (SPSPH_031760), korA_7 (SPSPH_032010), korA_8 (SPSPH_032120), SPSPH_038190; 2-oxoglutarate/2-oxoacid ferredoxin oxidoreductase subunit beta: SPSPH_002290, korB_1 (SPSPH_013250), SPSPH_013730, SPSPH_016050, korB_2 (SPSPH_021200), SPSPH_029540, korB_3 (SPSPH_031750), korB_4 (SPSPH_032000), SPSPH_032110; pyruvate-ferredoxin/flavodoxin oxidoreductase: SPSPH_013160, SPSPH_034630. Alternatively: Pyruvate + CoA + Oxidized flavodoxin <=> Acetyl-CoA + CO2 + Reduced flavodoxin (R10866, EC 1.2.8.1). Catalysed by pyruvate-ferredoxin/flavodoxin oxidoreductase: SPSPH_013160, SPSPH_034630.
(4) Enzyme N6-(dihydrolipoyl)lysine <=> Enzyme N6-(lipoyl)lysine. Enzyme N6-(dihydrolipoyl)lysine + NAD+ <=> Enzyme N6-(lipoyl)lysine + NADH + H+ (R07618, EC 1.8.1.4). Catalysed by dihydrolipoyl dehydrogenase: pdhD.

dTDP-L-Rha biosynthesis, Glc-1P => dTDP-L-Rha (module M00793, complete in this genome)
(1) D-Glucose 1-phosphate <=> dTDP-glucose. dTTP + D-Glucose 1-phosphate <=> Diphosphate + dTDP-glucose (R02328, EC 2.7.7.24). Catalysed by glucose-1-phosphate thymidylyltransferase: rmlA (SPSPH_041160).
(2) dTDP-glucose <=> dTDP-4-oxo-6-deoxy-D-glucose. dTDP-glucose <=> dTDP-4-oxo-6-deoxy-D-glucose + H2O (R06513, EC 4.2.1.46). Catalysed by dTDP-glucose 4,6-dehydratase: rffG (SPSPH_041170).
(3) dTDP-4-oxo-6-deoxy-D-glucose <=> dTDP-4-dehydro-beta-L-rhamnose (R06514, EC 5.1.3.13). Catalysed by dTDP-4-dehydrorhamnose 3,5-epimerase: rmlC (SPSPH_041150).
(4) dTDP-4-dehydro-beta-L-rhamnose <=> dTDP-L-rhamnose. dTDP-L-rhamnose + NADP+ <=> dTDP-4-dehydro-beta-L-rhamnose + NADPH + H+ (R02777, EC 1.1.1.133). Catalysed by dTDP-4-dehydrorhamnose reductase: rmlD (SPSPH_041140).

Glycogen biosynthesis, glucose-1P => glycogen/starch (module M00854, complete in this genome)
(1) D-Glucose 1-phosphate <=> UDP-glucose. UTP + D-Glucose 1-phosphate <=> Diphosphate + UDP-glucose (R00289, EC 2.7.7.9). Catalysed by UTP--glucose-1-phosphate uridylyltransferase: gtaB (SPSPH_032790).
(2) UDP-glucose <=> Amylose. Reaction R00292. No gene is listed for this step.
(3) From the substrate of step 1: D-Glucose 1-phosphate <=> ADP-glucose. ATP + D-Glucose 1-phosphate <=> Diphosphate + ADP-glucose (R00948, EC 2.7.7.27). Catalysed by glucose-1-phosphate adenylyltransferase: glgC_1 (SPSPH_000940), glgC_2 (SPSPH_001090), glgC_3 (SPSPH_001110), glgD (SPSPH_001120), glgC_4 (SPSPH_026370).
(4) ADP-glucose <=> Amylose. ADP-glucose + Amylose <=> ADP + Amylose (R02421, EC 2.4.1.21). Catalysed by starch synthase: glgA (SPSPH_001130).
(5) Amylose <=> Starch (R02110, EC 2.4.1.18). Catalysed by 1,4-alpha-glucan branching enzyme: glgB (SPSPH_001100).

Lipoic acid biosynthesis, plants and bacteria, octanoyl-ACP => dihydrolipoyl-E2/H (module M00881, complete in this genome)
(1) Octanoyl-[acp] <=> [Lipoyl-carrier protein E2]-N6-octanoyl-L-lysine. Octanoyl-[acp] + Lipoyl-carrier protein E2 <=> [Lipoyl-carrier protein E2]-N6-octanoyl-L-lysine + Acyl-carrier protein (R12427, EC 2.3.1.181). Catalysed by lipoyl(octanoyl) transferase: lipB (SPSPH_028720).
(2) [Lipoyl-carrier protein E2]-N6-octanoyl-L-lysine <=> Enzyme N6-(dihydrolipoyl)lysine. [Lipoyl-carrier protein E2]-N6-octanoyl-L-lysine + [Fe-S] cluster scaffold protein carrying a [4Fe-4S]2+ cluster + 2 S-Adenosyl-L-methionine + 2 Reduced [2Fe-2S] ferredoxin + 8 H+ <=> Enzyme N6-(dihydrolipoyl)lysine + [Fe-S] cluster scaffold protein + 2 Hydrogen sulfide + 4 Fe2+ + 2 L-Methionine + 2 5'-Deoxyadenosine + 2 Oxidized [2Fe-2S] ferredoxin (R12423, EC 2.8.1.8). Catalysed by lipoyl synthase: lipA (SPSPH_028740).
(3) From the substrate of step 1: Octanoyl-[acp] <=> [Glycine cleavage system H]-N6-octanoyl-L-lysine. Octanoyl-[acp] + Glycine cleavage system H <=> [Glycine cleavage system H]-N6-octanoyl-L-lysine + Acyl-carrier protein (R12428, EC 2.3.1.181). Catalysed by lipoyl(octanoyl) transferase: lipB.
(4) [Glycine cleavage system H]-N6-octanoyl-L-lysine <=> Dihydrolipoylprotein. [Glycine cleavage system H]-N6-octanoyl-L-lysine + [Fe-S] cluster scaffold protein carrying a [4Fe-4S]2+ cluster + 2 S-Adenosyl-L-methionine + 2 Reduced [2Fe-2S] ferredoxin + 8 H+ <=> Dihydrolipoylprotein + [Fe-S] cluster scaffold protein + 2 Hydrogen sulfide + 4 Fe2+ + 2 L-Methionine + 2 5'-Deoxyadenosine + 2 Oxidized [2Fe-2S] ferredoxin (R12424, EC 2.8.1.8). Catalysed by lipoyl synthase: lipA.

Thiamine salvage pathway, HMP/HET => TMP (module M00899, complete in this genome)
(1) 5-(2-Hydroxyethyl)-4-methylthiazole <=> 4-Methyl-5-(2-phosphooxyethyl)thiazole. ATP + 5-(2-Hydroxyethyl)-4-methylthiazole <=> ADP + 4-Methyl-5-(2-phosphooxyethyl)thiazole (R04448, EC 2.7.1.50). Catalysed by hydroxyethylthiazole kinase: thiM (SPSPH_044580).
(2) New starting compound: 4-Amino-5-hydroxymethyl-2-methylpyrimidine <=> 4-Amino-2-methyl-5-(phosphooxymethyl)pyrimidine. ATP + 4-Amino-5-hydroxymethyl-2-methylpyrimidine <=> ADP + 4-Amino-2-methyl-5-(phosphooxymethyl)pyrimidine (R03471, EC 2.7.1.49). Catalysed by hydroxymethylpyrimidine/phosphomethylpyrimidine kinase: thiD (SPSPH_000750).
(3) 4-Amino-2-methyl-5-(phosphooxymethyl)pyrimidine <=> 4-Amino-5-hydroxymethyl-2-methylpyrimidine diphosphate. ATP + 4-Amino-2-methyl-5-(phosphooxymethyl)pyrimidine <=> ADP + 4-Amino-5-hydroxymethyl-2-methylpyrimidine diphosphate (R04509, EC 2.7.4.7). Catalysed by hydroxymethylpyrimidine/phosphomethylpyrimidine kinase: thiD.
(4) 4-Amino-5-hydroxymethyl-2-methylpyrimidine diphosphate + 4-Methyl-5-(2-phosphooxyethyl)thiazole <=> Thiamin monophosphate. 4-Amino-5-hydroxymethyl-2-methylpyrimidine diphosphate + 4-Methyl-5-(2-phosphooxyethyl)thiazole <=> Diphosphate + Thiamin monophosphate (R03223, EC 2.5.1.3). Catalysed by thiamine-phosphate pyrophosphorylase: thiE_1 (SPSPH_039390), thiE_2 (SPSPH_044570).

Serine biosynthesis, glycerate-3P => serine (module M00020, complete in this genome)
(1) 3-Phospho-D-glycerate <=> 3-Phosphonooxypyruvate. 3-Phospho-D-glycerate + NAD+ <=> 3-Phosphonooxypyruvate + NADH + H+ (R01513, EC 1.1.1.95). Catalysed by D-3-phosphoglycerate dehydrogenase / 2-oxoglutarate reductase: serA (SPSPH_002230).
(2) 3-Phosphonooxypyruvate <=> O-Phospho-L-serine. O-Phospho-L-serine + 2-Oxoglutarate <=> 3-Phosphonooxypyruvate + L-Glutamate (R04173, EC 2.6.1.52). Catalysed by phosphoserine aminotransferase: serC (SPSPH_042200).
(3) O-Phospho-L-serine <=> L-Serine. O-Phospho-L-serine + H2O <=> L-Serine + Orthophosphate (R00582, EC 3.1.3.3). Catalysed by phosphoserine phosphatase: pspA_1 (SPSPH_016240), pspA_2 (SPSPH_042190).

C10-C20 isoprenoid biosynthesis, bacteria (module M00364, complete in this genome)
(1) Dimethylallyl diphosphate + Isopentenyl diphosphate <=> Geranyl diphosphate. Dimethylallyl diphosphate + Isopentenyl diphosphate <=> Diphosphate + Geranyl diphosphate (R01658, EC 2.5.1.1). Catalysed by geranylgeranyl diphosphate synthase, type II: SPSPH_020890.
(2) Geranyl diphosphate + Isopentenyl diphosphate <=> trans,trans-Farnesyl diphosphate. Geranyl diphosphate + Isopentenyl diphosphate <=> Diphosphate + trans,trans-Farnesyl diphosphate (R02003, EC 2.5.1.10). Catalysed by geranylgeranyl diphosphate synthase, type II: SPSPH_020890.
(3) trans,trans-Farnesyl diphosphate + Isopentenyl diphosphate <=> Geranylgeranyl diphosphate. trans,trans-Farnesyl diphosphate + Isopentenyl diphosphate <=> Diphosphate + Geranylgeranyl diphosphate (R02061, EC 2.5.1.29). Catalysed by geranylgeranyl diphosphate synthase, type II: SPSPH_020890.

Proline biosynthesis, glutamate => proline (module M00015, complete in this genome)
(1) L-Glutamate <=> L-Glutamyl 5-phosphate. ATP + L-Glutamate <=> ADP + L-Glutamyl 5-phosphate (R00239, EC 2.7.2.11). Catalysed by glutamate 5-kinase: proB_1 (SPSPH_014940), proB_2 (SPSPH_034640).
(2) L-Glutamyl 5-phosphate <=> L-Glutamate 5-semialdehyde. L-Glutamate 5-semialdehyde + Orthophosphate + NADP+ <=> L-Glutamyl 5-phosphate + NADPH + H+ (R03313, EC 1.2.1.41). Catalysed by glutamate-5-semialdehyde dehydrogenase: proA (SPSPH_014960).
(3) L-Glutamate 5-semialdehyde <=> (S)-1-Pyrroline-5-carboxylate. L-Glutamate 5-semialdehyde <=> (S)-1-Pyrroline-5-carboxylate + H2O (R03314). Non-enzymatic.
(4) (S)-1-Pyrroline-5-carboxylate <=> L-Proline. L-Proline + NADP+ <=> (S)-1-Pyrroline-5-carboxylate + NADPH + H+ (R01251, EC 1.5.1.2). Catalysed by pyrroline-5-carboxylate reductase: proC_1 (SPSPH_021960).

Phosphatidylethanolamine (PE) biosynthesis, PA => PS => PE (module M00093, complete in this genome)
(1) Phosphatidate <=> CDP-diacylglycerol. CTP + Phosphatidate <=> Diphosphate + CDP-diacylglycerol (R01799, EC 2.7.7.41). Catalysed by phosphatidate cytidylyltransferase: cdsA (SPSPH_017640).
(2) CDP-diacylglycerol <=> Phosphatidylserine. CDP-diacylglycerol + L-Serine <=> CMP + Phosphatidylserine (R01800, EC 2.7.8.8). Catalysed by CDP-diacylglycerol---serine O-phosphatidyltransferase: SPSPH_021360.
(3) Phosphatidylserine <=> Phosphatidylethanolamine. Phosphatidylserine <=> Phosphatidylethanolamine + CO2 (R02055, EC 4.1.1.65). Catalysed by phosphatidylserine decarboxylase: psd (SPSPH_021370).

Arginine biosynthesis, ornithine => arginine (module M00844, complete in this genome)
(1) Carbamoyl phosphate + L-Ornithine <=> L-Citrulline. Carbamoyl phosphate + L-Ornithine <=> Orthophosphate + L-Citrulline (R01398, EC 2.1.3.3). Catalysed by ornithine carbamoyltransferase: argF (SPSPH_005150).
(2) L-Citrulline + L-Aspartate <=> N-(L-Arginino)succinate. ATP + L-Citrulline + L-Aspartate <=> AMP + Diphosphate + N-(L-Arginino)succinate (R01954, EC 6.3.4.5). Catalysed by argininosuccinate synthase: argG (SPSPH_005160).
(3) N-(L-Arginino)succinate <=> L-Arginine + Fumarate. N-(L-Arginino)succinate <=> Fumarate + L-Arginine (R01086, EC 4.3.2.1). Catalysed by argininosuccinate lyase: argH (SPSPH_005170).

Heme biosynthesis, archaea, siroheme => heme (module M00847, complete in this genome)
(1) Siroheme <=> 12,18-Didecarboxysiroheme. Siroheme <=> 12,18-Didecarboxysiroheme + 2 CO2 (R12000, EC 4.1.1.111). Catalysed by siroheme decarboxylase: SPSPH_013680, SPSPH_013690.
(2) 12,18-Didecarboxysiroheme <=> Fe-coproporphyrin III (R12001). Catalysed by Fe-coproporphyrin III synthase: mftC_1 (SPSPH_015380).
(3) Fe-coproporphyrin III <=> Heme. Fe-coproporphyrin III + 2 S-Adenosyl-L-methionine <=> Heme + 2 CO2 + 2 5'-Deoxyadenosine + 2 L-Methionine (R12002, EC 1.3.98.6). Catalysed by AdoMet-dependent heme synthase: mftC_2 (SPSPH_015390).

GDP-Man biosynthesis, Man => GDP-Man (module M01015, complete in this genome)
(1) D-Mannose <=> D-Mannose 6-phosphate. ATP + D-Mannose <=> ADP + D-Mannose 6-phosphate (R01326, EC 2.7.1.1). Catalysed by hexokinase: SPSPH_028280.
(2) D-Mannose 6-phosphate <=> D-Mannose 1-phosphate (R01818, EC 5.4.2.8). Catalysed by phosphomannomutase: algC_1 (SPSPH_032800); phosphomannomutase / phosphoglucomutase: algC_2 (SPSPH_040790).
(3) D-Mannose 1-phosphate <=> GDP-mannose. GTP + D-Mannose 1-phosphate <=> Diphosphate + GDP-mannose (R00885, EC 2.7.7.13). Catalysed by mannose-1-phosphate guanylyltransferase / mannose-6-phosphate isomerase: algA (SPSPH_032810).

Cysteine biosynthesis, serine => cysteine (module M00021, complete in this genome)
(1) L-Serine <=> O-Acetyl-L-serine. L-Serine + Acetyl-CoA <=> O-Acetyl-L-serine + CoA (R00586, EC 2.3.1.30). Catalysed by serine O-acetyltransferase: cysE (SPSPH_004280).
(2) O-Acetyl-L-serine + Hydrogen sulfide <=> L-Cysteine. O-Acetyl-L-serine + Hydrogen sulfide <=> L-Cysteine + Acetate (R00897, EC 2.5.1.47). Catalysed by cysteine synthase: cysK1_1 (SPSPH_010100), cysK1_2 (SPSPH_010180).

Polyamine biosynthesis, arginine => ornithine => putrescine (module M00134, complete in this genome)
(1) L-Arginine <=> L-Ornithine. L-Arginine + H2O <=> L-Ornithine + Urea (R00551, EC 3.5.3.1). Catalysed by arginase: rocF (SPSPH_023410).
(2) L-Ornithine <=> Putrescine. L-Ornithine <=> Putrescine + CO2 (R00670, EC 4.1.1.17). Catalysed by ornithine decarboxylase: ldc (SPSPH_001490).

Phosphate acetyltransferase-acetate kinase pathway, acetyl-CoA => acetate (module M00579, complete in this genome)
(1) Acetyl-CoA <=> Acetyl phosphate. Acetyl-CoA + Orthophosphate <=> CoA + Acetyl phosphate (R00230, EC 2.3.1.8). Catalysed by putative phosphotransacetylase: pduL_1 (SPSPH_010770), pduL_2 (SPSPH_021230).
(2) Acetyl phosphate <=> Acetate. ATP + Acetate <=> ADP + Acetyl phosphate (R00315, EC 2.7.2.1). Catalysed by acetate kinase: ackA (SPSPH_016700).

GDP-L-Fuc biosynthesis, GDP-Man => GDP-L-Fuc (module M01016, complete in this genome)
(1) GDP-mannose <=> GDP-4-dehydro-6-deoxy-D-mannose. GDP-mannose <=> GDP-4-dehydro-6-deoxy-D-mannose + H2O (R00888, EC 4.2.1.47). Catalysed by GDPmannose 4,6-dehydratase: gmd (SPSPH_032860).
(2) GDP-4-dehydro-6-deoxy-D-mannose <=> GDP-L-fucose. GDP-L-fucose + NADP+ <=> GDP-4-dehydro-6-deoxy-D-mannose + NADPH + H+ (R05692, EC 1.1.1.271). Catalysed by GDP-L-fucose synthase: fcl (SPSPH_032850).

UDP-GlcA/GalA biosynthesis, UDP-Glc => UDP-GlcA => UDP-GalA (module M00999, complete in this genome)
(1) UDP-glucose <=> UDP-glucuronate. UDP-glucose + H2O + 2 NAD+ <=> UDP-glucuronate + 2 NADH + 2 H+ (R00286, EC 1.1.1.22). Catalysed by UDPglucose 6-dehydrogenase: ywqF (SPSPH_032840).
(2) UDP-glucuronate <=> UDP-D-galacturonate (R01385, EC 5.1.3.6). Catalysed by UDP-glucuronate 4-epimerase: wbgU (SPSPH_032830).

Cobalamin biosynthesis, anaerobic, uroporphyrinogen III => sirohydrochlorin => cobyrinate a,c-diamide (module M00924, partly present)
(1) Uroporphyrinogen III <=> Precorrin 2. 2 S-Adenosyl-L-methionine + Uroporphyrinogen III <=> 2 S-Adenosyl-L-homocysteine + Precorrin 2 (R03194, EC 2.1.1.107). Catalysed by uroporphyrinogen III methyltransferase / synthase: cysG_1 (SPSPH_041020).
(2) Precorrin 2 <=> Sirohydrochlorin. Precorrin 2 + NAD+ <=> Sirohydrochlorin + NADH + H+ (R03947, EC 1.3.1.76). Catalysed by precorrin-2 dehydrogenase: cysG_2 (SPSPH_041050).
(3) Sirohydrochlorin <=> Cobalt-sirohydrochlorin. Sirohydrochlorin + Cobalt ion <=> Cobalt-sirohydrochlorin + 2 H+ (R05807, EC 4.99.1.3). Catalysed by sirohydrochlorin cobaltochelatase: cbiK_1 (SPSPH_006370), cbiK_2 (SPSPH_006660).
(4) Cobalt-sirohydrochlorin <=> Cobalt-factor III. Cobalt-sirohydrochlorin + S-Adenosyl-L-methionine <=> Cobalt-factor III + S-Adenosyl-L-homocysteine (R05808, EC 2.1.1.151). Catalysed by precorrin-2/cobalt-factor-2 C20-methyltransferase: cbiL (SPSPH_042100).
(5) Cobalt-factor III <=> Cobalt-precorrin 4. S-Adenosyl-L-methionine + Cobalt-factor III + Reduced acceptor <=> S-Adenosyl-L-homocysteine + Cobalt-precorrin 4 + Acceptor (R11580, EC 2.1.1.272). Catalysed by precorrin-3B C17-methyltransferase / cobalt-factor III methyltransferase: cbiH (SPSPH_016140).
(6) Cobalt-precorrin 4 <=> Cobalt-precorrin 5A. Cobalt-precorrin 4 + S-Adenosyl-L-methionine <=> Cobalt-precorrin 5A + S-Adenosyl-L-homocysteine (R05810, EC 2.1.1.271). Catalysed by precorrin-4/cobalt-precorrin-4 C11-methyltransferase: cbiF (SPSPH_016120).
(7) Cobalt-precorrin 5A <=> Cobalt-precorrin 5B. Cobalt-precorrin 5A + H2O <=> Cobalt-precorrin 5B + Acetaldehyde (R07772, EC 3.7.1.12). Catalysed by cobalt-precorrin 5A hydrolase: cbiG (SPSPH_016130).
(8) Cobalt-precorrin 5B <=> Cobalt-precorrin 6. Cobalt-precorrin 5B + S-Adenosyl-L-methionine <=> Cobalt-precorrin 6 + S-Adenosyl-L-homocysteine (R07773, EC 2.1.1.195). Catalysed by cobalt-precorrin-5B (C1)-methyltransferase: cbiD (SPSPH_016090).
(9) Cobalt-precorrin 6 <=> Cobalt-dihydro-precorrin 6. Cobalt-precorrin 6 + NADH + H+ <=> Cobalt-dihydro-precorrin 6 + NAD+ (R05812, EC 1.3.1.106). Catalysed by precorrin-6A/cobalt-precorrin-6A reductase: cbiJ (SPSPH_016150).
(10) Cobalt-dihydro-precorrin 6 <=> Cobalt-precorrin 7. Reaction R07774. No gene is listed for this step.
(11) Cobalt-precorrin 7 <=> Cobalt-precorrin 8. Cobalt-precorrin 7 + S-Adenosyl-L-methionine <=> Cobalt-precorrin 8 + S-Adenosyl-L-homocysteine (R07775, EC 2.1.1.289). Catalysed by cobalt-precorrin-7 (C5)-methyltransferase: cbiET (SPSPH_016100).
(12) Cobalt-precorrin 8 <=> Cobyrinate (R05814, EC 5.4.99.60). Catalysed by precorrin-8X/cobalt-precorrin-8 methylmutase: cbiC (SPSPH_016160).
(13) Cobyrinate <=> Cob(II)yrinate a,c diamide. Cobyrinate + 2 L-Glutamine + 2 ATP + 2 H2O <=> Cob(II)yrinate a,c diamide + 2 L-Glutamate + 2 ADP + 2 Orthophosphate (R05815, EC 6.3.5.11). Catalysed by cobyrinic acid a,c-diamide synthase: cbiA (SPSPH_016170).

Tetrahydrofolate biosynthesis, GTP => THF (module M00126, partly present)
(1) GTP <=> Formamidopyrimidine nucleoside triphosphate. GTP + H2O <=> Formamidopyrimidine nucleoside triphosphate (R00428, EC 3.5.4.16). Catalysed by GTP cyclohydrolase IB: folE2 (SPSPH_015990).
(2) Formamidopyrimidine nucleoside triphosphate <=> 2,5-Diaminopyrimidine nucleoside triphosphate. Formamidopyrimidine nucleoside triphosphate + H2O <=> 2,5-Diaminopyrimidine nucleoside triphosphate + Formate (R05046, EC 3.5.4.16). Catalysed by GTP cyclohydrolase IB: folE2.
(3) 2,5-Diaminopyrimidine nucleoside triphosphate <=> 2,5-Diamino-6-(5'-triphosphoryl-3',4'-trihydroxy-2'-oxopentyl)-amino-4-oxopyrimidine (R05048, EC 3.5.4.16). Catalysed by GTP cyclohydrolase IB: folE2.
(4) 2,5-Diamino-6-(5'-triphosphoryl-3',4'-trihydroxy-2'-oxopentyl)-amino-4-oxopyrimidine <=> 7,8-Dihydroneopterin 3'-triphosphate. 7,8-Dihydroneopterin 3'-triphosphate + H2O <=> 2,5-Diamino-6-(5'-triphosphoryl-3',4'-trihydroxy-2'-oxopentyl)-amino-4-oxopyrimidine (R04639, EC 3.5.4.16). Catalysed by GTP cyclohydrolase IB: folE2.
(5) 7,8-Dihydroneopterin 3'-triphosphate <=> Dihydroneopterin phosphate. Reaction R04638. No gene is listed for this step.
(6) Dihydroneopterin phosphate <=> 7,8-Dihydroneopterin. Reaction R04621. No gene is listed for this step.
Alternative to steps 5-6: 7,8-Dihydroneopterin 3'-triphosphate <=> 7,8-Dihydroneopterin. 7,8-Dihydroneopterin 3'-triphosphate + 3 H2O <=> 7,8-Dihydroneopterin + 3 Orthophosphate (R04620, EC 3.1.3.1). Catalysed by alkaline phosphatase: phoA_1 (SPSPH_026510), phoA_2 (SPSPH_046100).
(7) 7,8-Dihydroneopterin <=> 6-(Hydroxymethyl)-7,8-dihydropterin. 7,8-Dihydroneopterin <=> Glycolaldehyde + 6-(Hydroxymethyl)-7,8-dihydropterin (R03504, EC 4.1.2.25). Catalysed by 7,8-dihydroneopterin aldolase/epimerase/oxygenase: folB (SPSPH_017080).
(8) 6-(Hydroxymethyl)-7,8-dihydropterin <=> 6-Hydroxymethyl-7,8-dihydropterin diphosphate. ATP + 6-(Hydroxymethyl)-7,8-dihydropterin <=> AMP + 6-Hydroxymethyl-7,8-dihydropterin diphosphate (R03503, EC 2.7.6.3). Catalysed by 2-amino-4-hydroxy-6-hydroxymethyldihydropteridine diphosphokinase: folK (SPSPH_017090).
(9) From the product of step 7: 6-(Hydroxymethyl)-7,8-dihydropterin <=> Dihydropteroate. 6-(Hydroxymethyl)-7,8-dihydropterin + 4-Aminobenzoate <=> Dihydropteroate + H2O (R03066, EC 2.5.1.15). Catalysed by dihydropteroate synthase: SPSPH_017070.
(10) From the product of step 8: 6-Hydroxymethyl-7,8-dihydropterin diphosphate <=> Dihydropteroate. 6-Hydroxymethyl-7,8-dihydropterin diphosphate + 4-Aminobenzoate <=> Diphosphate + Dihydropteroate (R03067, EC 2.5.1.15). Catalysed by dihydropteroate synthase: SPSPH_017070.
(11) Dihydropteroate <=> Dihydrofolate. ATP + Dihydropteroate + L-Glutamate <=> ADP + Orthophosphate + Dihydrofolate (R02237, EC 6.3.2.12, 6.3.2.17). Catalysed by dihydrofolate synthase / folylpolyglutamate synthase: fpgS (SPSPH_014260).
(12) Dihydrofolate <=> Tetrahydrofolate. Reaction R00936 or R00939. No gene is listed for this step.

De novo purine biosynthesis, PRPP + glutamine => IMP (module M00048, partly present)
(1) 5-Phospho-alpha-D-ribose 1-diphosphate + L-Glutamine <=> 5-Phosphoribosylamine. 5-Phosphoribosylamine + Diphosphate + L-Glutamate <=> L-Glutamine + 5-Phospho-alpha-D-ribose 1-diphosphate + H2O (R01072, EC 2.4.2.14). Catalysed by amidophosphoribosyltransferase: purF (SPSPH_012900).
(2) 5-Phosphoribosylamine <=> 5'-Phosphoribosylglycinamide. ATP + 5-Phosphoribosylamine + Glycine <=> ADP + Orthophosphate + 5'-Phosphoribosylglycinamide (R04144, EC 6.3.4.13). Catalysed by phosphoribosylamine---glycine ligase: purD (SPSPH_027570).
(3) 5'-Phosphoribosylglycinamide <=> 5'-Phosphoribosyl-N-formylglycinamide. 10-Formyltetrahydrofolate + 5'-Phosphoribosylglycinamide <=> Tetrahydrofolate + 5'-Phosphoribosyl-N-formylglycinamide (R04325, EC 2.1.2.2). Catalysed by phosphoribosylglycinamide formyltransferase 1: purN (SPSPH_012920).
(4) 5'-Phosphoribosyl-N-formylglycinamide <=> 2-(Formamido)-N1-(5'-phosphoribosyl)acetamidine. ATP + 5'-Phosphoribosyl-N-formylglycinamide + L-Glutamine + H2O <=> ADP + Orthophosphate + 2-(Formamido)-N1-(5'-phosphoribosyl)acetamidine + L-Glutamate (R04463, EC 6.3.5.3). Catalysed by phosphoribosylformylglycinamidine synthase: purL (SPSPH_002470).
(5) 2-(Formamido)-N1-(5'-phosphoribosyl)acetamidine <=> Aminoimidazole ribotide. ATP + 2-(Formamido)-N1-(5'-phosphoribosyl)acetamidine <=> ADP + Orthophosphate + Aminoimidazole ribotide (R04208, EC 6.3.3.1). Catalysed by phosphoribosylformylglycinamidine cyclo-ligase: purM (SPSPH_012910).
(6) Aminoimidazole ribotide <=> 5-Carboxyamino-1-(5-phospho-D-ribosyl)imidazole. Reaction R07404. No gene is listed for this step.
(7) 5-Carboxyamino-1-(5-phospho-D-ribosyl)imidazole <=> 1-(5-Phospho-D-ribosyl)-5-amino-4-imidazolecarboxylate (R07405, EC 5.4.99.18). Catalysed by 5-(carboxyamino)imidazole ribonucleotide mutase: purE (SPSPH_012880).
(8) 1-(5-Phospho-D-ribosyl)-5-amino-4-imidazolecarboxylate <=> 1-(5'-Phosphoribosyl)-5-amino-4-(N-succinocarboxamide)-imidazole. ATP + 1-(5-Phospho-D-ribosyl)-5-amino-4-imidazolecarboxylate + L-Aspartate <=> ADP + Orthophosphate + 1-(5'-Phosphoribosyl)-5-amino-4-(N-succinocarboxamide)-imidazole (R04591, EC 6.3.2.6). Catalysed by phosphoribosylaminoimidazole-succinocarboxamide synthase: purC_1 (SPSPH_012890), purC_2 (SPSPH_024950).
(9) 1-(5'-Phosphoribosyl)-5-amino-4-(N-succinocarboxamide)-imidazole <=> 1-(5'-Phosphoribosyl)-5-amino-4-imidazolecarboxamide. 1-(5'-Phosphoribosyl)-5-amino-4-(N-succinocarboxamide)-imidazole <=> Fumarate + 1-(5'-Phosphoribosyl)-5-amino-4-imidazolecarboxamide (R04559, EC 4.3.2.2). Catalysed by adenylosuccinate lyase: purB.
(10) 1-(5'-Phosphoribosyl)-5-amino-4-imidazolecarboxamide <=> 1-(5'-Phosphoribosyl)-5-formamido-4-imidazolecarboxamide. 10-Formyltetrahydrofolate + 1-(5'-Phosphoribosyl)-5-amino-4-imidazolecarboxamide <=> Tetrahydrofolate + 1-(5'-Phosphoribosyl)-5-formamido-4-imidazolecarboxamide (R04560, EC 2.1.2.3). Catalysed by phosphoribosylaminoimidazolecarboxamide formyltransferase / IMP cyclohydrolase: purH (SPSPH_012930).
(11) 1-(5'-Phosphoribosyl)-5-formamido-4-imidazolecarboxamide <=> IMP. IMP + H2O <=> 1-(5'-Phosphoribosyl)-5-formamido-4-imidazolecarboxamide (R01127, EC 3.5.4.10). Catalysed by phosphoribosylaminoimidazolecarboxamide formyltransferase / IMP cyclohydrolase: purH.

Reductive citrate cycle (Arnon-Buchanan cycle) (module M00173, partly present)
(1) Acetyl-CoA <=> Pyruvate. Reaction R01196 (SPSPH_012450, korA_1, korA_2, padG, korA_3, korA_4, korA_5, korA_6, korA_7, korA_8, SPSPH_038190, SPSPH_002290, korB_1, SPSPH_013730, SPSPH_016050, korB_2, SPSPH_029540, korB_3, korB_4, SPSPH_032110, SPSPH_013160, SPSPH_034630), as in the alternative to steps 1-3 of module M00307. Alternatively: Reaction R10866 (SPSPH_013160, SPSPH_034630), as in the alternative to steps 1-3 of module M00307.
(2) Pyruvate <=> Phosphoenolpyruvate. ATP + Pyruvate + Orthophosphate <=> AMP + Phosphoenolpyruvate + Diphosphate (R00206, EC 2.7.9.1). Catalysed by pyruvate, orthophosphate dikinase: ppdK (SPSPH_012230).
(3) Phosphoenolpyruvate <=> Oxaloacetate. Reaction R00345. No gene is listed for this step.
